Methylglyoxal Metabolism in an organism or community that the file does not name
Subsystem of iSFV_1184 (pascalaldo/bigg_models_data), a genome-scale metabolic model of an organism or community that the file does not name. It holds 8 reactions and 7 genes.
The model file names no subsystems; reactions are grouped by the subsystem or pathway that their identifiers have in BiGG, VMH, KEGG or MetaCyc, so a group may be only a fragment of its pathway.

reaction | equation | compartment | EC | gene rule | PMID
Aminoacetone:oxygen oxidoreductase(deaminating)(flavin-containing) | Aminoacetone + H2O + O2 => Hydrogen peroxide + Methylglyoxal + Ammonium | cytosol | 1.4.3.21, 1.4.3.4, 1.4.3.6 | - | -
aldose reductase (methylglyoxal) | H+ + Methylglyoxal + NADPH => Acetol + NADP+ | cytosol | 1.1.1, 1.1.1.- | SFV_3062 or SFV_0190 or SFV_1434 or SFV_3053 | -
glyoxalase III | H2O + Methylglyoxal => H+ + D-Lactate | cytosol | 4.2.1.130 | - | -
L-Lactaldehyde:NADP+ 1-oxidoreductase | H+ + Methylglyoxal + NADPH => L-Lactaldehyde + NADP+ | cytosol | 1.1.1.283, 1.2.1.49 | - | -
lactoylglutathione lyase | Reduced glutathione + Methylglyoxal => (R)-S-Lactoylglutathione | cytosol | 4.4.1.5 | SFV_1671 | -
hydroxyacylglutathione hydrolase | H2O + (R)-S-Lactoylglutathione => Reduced glutathione + H+ + D-Lactate | cytosol | 3.1.2.6 | SFV_0196 | -
lacaldehyde reductase (R-propane-1,2-diol forming) | H+ + D-Lactaldehyde + NADH <=> (R)-Propane-1,2-diol + NAD+ | cytosol | 1.1.1.77 | - | -
methylglyoxal synthase | Dihydroxyacetone phosphate => Methylglyoxal + Phosphate | cytosol | 4.2.3.3 | SFV_0973 | -